Coenzymes and prosthetic groups in Chlorobium phaeobacteroides BS1
Subsystem of EMBL GEMs Chlorobium phaeobacteroides BS1, a genome-scale metabolic model of Chlorobium phaeobacteroides BS1. It holds 4 reactions and 3 genes.
The model file names no subsystems; reactions are grouped by the subsystem or pathway that their identifiers have in BiGG, VMH, KEGG or MetaCyc, so a group may be only a fragment of its pathway.

1. 4 amino 5 hydroxymethyl 2 methylpyrimidine synthetase (AHMMPS_1)
   5-amino-1-(5-phospho-D-ribosyl)imidazole + H2O -> 4-Amino-5-hydroxymethyl-2-methylpyrimidine + Glycolaldehyde + 0.5 O2 + Phosphate  (cytosol)
   Genes: WP_012474342.1

2. Uroporphyrinogen methyltransferase (UPP3MT_2), EC 2.1.1.107
   2 S-Adenosyl-L-methionine + Uroporphyrinogen III -> 2 S-Adenosyl-L-homocysteine + 2 H+ + Dihydrosirohydrochlorin  (cytosol)
   Genes: WP_012475237.1

3. Sirohydrochlorin dehydrogenase  NAD (SHCHD2_1), EC 1.3.1.76
   NAD+ + Dihydrosirohydrochlorin -> H+ + NADH + Sirohydrochlorin  (cytosol)
   Genes: WP_012475238.1

4. Sirohydrochlorin ferrochetalase (SHCHF_2), EC 4.99.1.4
   Fe2+ + Sirohydrochlorin -> 2 H+ + Siroheme  (cytosol)

Genes: WP_012474342.1, WP_012475238.1, WP_012475237.1